Pathway: Metabolic pathways - Streptomyces liliifuscus (part 8 of 10)
KEGG pathway slf01100
Organism: Streptomyces liliifuscus (Prokaryotes > Bacteria > Actinomycetota > Streptomyces)
Genes are placed on KEGG's reference pathway by orthology. The organism may not use every step.

## Further reactions
* 1-(5'-Phosphoribosyl)-5-amino-4-imidazolecarboxamide <=> 5-Amino-4-imidazolecarboxyamide. 1-(5'-Phosphoribosyl)-5-amino-4-imidazolecarboxamide + Diphosphate <=> 5-Amino-4-imidazolecarboxyamide + 5-Phospho-alpha-D-ribose 1-diphosphate (R04378, EC 2.4.2.7). Catalysed by adenine phosphoribosyltransferase: JEQ17_38180.
* Hypoxanthine <=> Adenine. Adenine + H2O <=> Hypoxanthine + Ammonia (R01244, EC 3.5.4.2). Catalysed by adenine deaminase: JEQ17_31120.
* Hypoxanthine <=> Deoxyinosine. Deoxyinosine + Orthophosphate <=> Hypoxanthine + 2-Deoxy-D-ribose 1-phosphate (R02748, EC 2.4.2.1). Catalysed by purine-nucleoside phosphorylase: JEQ17_18005.
* IMP <=> Hypoxanthine. IMP + Diphosphate <=> Hypoxanthine + 5-Phospho-alpha-D-ribose 1-diphosphate (R01132, EC 2.4.2.8). Catalysed by hypoxanthine phosphoribosyltransferase: hpt.
* IMP <=> GMP. IMP + Ammonia + NADP+ <=> GMP + NADPH + H+ (R01134, EC 1.7.1.7). Catalysed by GMP reductase: JEQ17_38455.
* Dimethylallyl diphosphate <=> tRNA containing 6-isopentenyladenosine. Dimethylallyl diphosphate + tRNA adenine <=> Diphosphate + tRNA containing 6-isopentenyladenosine (R01122, EC 2.5.1.75). Catalysed by tRNA dimethylallyltransferase: miaA (JEQ17_13550).
* 3-Methyl-2-oxobutanoic acid <=> L-Valine. L-Valine + Pyruvate <=> 3-Methyl-2-oxobutanoic acid + L-Alanine (R01215, EC 2.6.1.66). Catalysed by alanine-synthesizing transaminase: JEQ17_11030, JEQ17_17540.
* 3-Methyl-2-oxobutanoic acid <=> L-Valine. L-Valine + H2O + NAD+ <=> 3-Methyl-2-oxobutanoic acid + Ammonia + NADH + H+ (R01434, EC 1.4.1.23). Catalysed by valine dehydrogenase (NAD+): JEQ17_22180.
* 3-Methyl-2-oxobutanoic acid <=> [Dihydrolipoyllysine-residue (2-methylpropanoyl)transferase] S-(2-methylpropanoyl)dihydrolipoyllysine. 3-Methyl-2-oxobutanoic acid + Enzyme N6-(lipoyl)lysine <=> [Dihydrolipoyllysine-residue (2-methylpropanoyl)transferase] S-(2-methylpropanoyl)dihydrolipoyllysine + CO2 (R01701, EC 1.2.4.4). Catalysed by 2-oxoisovalerate dehydrogenase E1 component subunit alpha: pdhA; 2-oxoisovalerate dehydrogenase E1 component subunit beta: JEQ17_23740, JEQ17_23815.
* 2-Oxobutanoate <=> 2-(alpha-Hydroxypropyl)thiamine diphosphate. 2-Oxobutanoate + Thiamin diphosphate <=> 2-(alpha-Hydroxypropyl)thiamine diphosphate + CO2 (R10996, EC 1.2.4.4). Catalysed by 2-oxoisovalerate dehydrogenase E1 component subunit alpha: pdhA; 2-oxoisovalerate dehydrogenase E1 component subunit beta: JEQ17_23740, JEQ17_23815.
* 2-(alpha-Hydroxypropyl)thiamine diphosphate <=> Enzyme N6-(S-propyldihydrolipoyl)lysine. 2-(alpha-Hydroxypropyl)thiamine diphosphate + Enzyme N6-(lipoyl)lysine <=> Enzyme N6-(S-propyldihydrolipoyl)lysine + Thiamin diphosphate (R10997, EC 1.2.4.4). Catalysed by 2-oxoisovalerate dehydrogenase E1 component subunit alpha: pdhA; 2-oxoisovalerate dehydrogenase E1 component subunit beta: JEQ17_23740, JEQ17_23815.
* (S)-3-Methyl-2-oxopentanoic acid <=> [Dihydrolipoyllysine-residue (2-methylpropanoyl)transferase] S-(2-methylbutanoyl)dihydrolipoyllysine. (S)-3-Methyl-2-oxopentanoic acid + Enzyme N6-(lipoyl)lysine <=> [Dihydrolipoyllysine-residue (2-methylpropanoyl)transferase] S-(2-methylbutanoyl)dihydrolipoyllysine + CO2 (R04225, EC 1.2.4.4). Catalysed by 2-oxoisovalerate dehydrogenase E1 component subunit alpha: pdhA; 2-oxoisovalerate dehydrogenase E1 component subunit beta: JEQ17_23740, JEQ17_23815.
* (S)-2-Methylbutanoyl-CoA <=> [Dihydrolipoyllysine-residue (2-methylpropanoyl)transferase] S-(2-methylbutanoyl)dihydrolipoyllysine. (S)-2-Methylbutanoyl-CoA + Enzyme N6-(dihydrolipoyl)lysine <=> CoA + [Dihydrolipoyllysine-residue (2-methylpropanoyl)transferase] S-(2-methylbutanoyl)dihydrolipoyllysine (R03174, EC 2.3.1.168). Catalysed by 2-oxoisovalerate dehydrogenase E2 component (dihydrolipoyl transacylase): JEQ17_23745, JEQ17_23820.
* alpha-D-Glucose <=> D-Fructose (R00878, EC 5.3.1.5). Catalysed by xylose isomerase: xylA (JEQ17_40590).
* D-Fructose <=> D-Fructose 6-phosphate. ATP + D-Fructose <=> ADP + D-Fructose 6-phosphate (R00760, EC 2.7.1.4). Catalysed by fructokinase: JEQ17_34975.
* D-Fructose 1-phosphate <=> Glycerone phosphate. D-Fructose 1-phosphate <=> Glycerone phosphate + D-Glyceraldehyde (R02568, EC 4.1.2.13). Catalysed by fructose-bisphosphate aldolase, class II: fbaA, JEQ17_42640.
* D-Fructose 1-phosphate <=> D-Fructose 1,6-bisphosphate. ATP + D-Fructose 1-phosphate <=> ADP + D-Fructose 1,6-bisphosphate (R13203, EC 2.7.1.56). Catalysed by 1-phosphofructokinase: pfkB (JEQ17_19860).
* D-Mannose <=> D-Mannose 6-phosphate. Protein N(pi)-phospho-L-histidine + D-Mannose <=> Protein histidine + D-Mannose 6-phosphate (R02630, EC 2.7.1.191). Catalysed by mannose PTS system EIIBCA component: JEQ17_28405.
* D-Fructose <=> D-Fructose 1-phosphate. Protein N(pi)-phospho-L-histidine + D-Fructose <=> Protein histidine + D-Fructose 1-phosphate (R03232, EC 2.7.1.202). Catalysed by fructose PTS system EIIBC or EIIC component: JEQ17_19855.
* alpha-D-Glucose <=> beta-D-Glucose (R01602, EC 5.1.3.3). Catalysed by aldose 1-epimerase: JEQ17_25135, JEQ17_31920.
* beta-D-Glucose <=> beta-D-Glucose 6-phosphate. ATP + beta-D-Glucose <=> ADP + beta-D-Glucose 6-phosphate (R01600, EC 2.7.1.2). Catalysed by glucokinase: JEQ17_10875, JEQ17_12280, JEQ17_21215, JEQ17_33830, JEQ17_42210.
* beta-D-Glucose <=> beta-D-Glucose 6-phosphate. Polyphosphate + beta-D-Glucose <=> Polyphosphate + beta-D-Glucose 6-phosphate (R02187, EC 2.7.1.63). Catalysed by polyphosphate glucokinase: JEQ17_17240.
* alpha-D-Glucose 6-phosphate <=> alpha-D-Glucose. Protein N(pi)-phospho-L-histidine + D-Glucose <=> Protein histidine + alpha-D-Glucose 6-phosphate (R02738, EC 2.7.1.199). Catalysed by sugar PTS system EIIA component: JEQ17_38935.
* CTP <=> CMP. CTP + H2O <=> CMP + Diphosphate (R00515, EC 3.6.1.-). Catalysed by nucleoside triphosphate pyrophosphatase: maf (JEQ17_17970).
* CMP <=> Cytidine. CMP + H2O <=> Cytidine + Orthophosphate (R00511, EC 3.1.3.5). Catalysed by 5'-nucleotidase: JEQ17_21755; 5'-nucleotidase: JEQ17_29340.
* Cytidine <=> Uridine. Cytidine + H2O <=> Uridine + Ammonia (R01878, EC 3.5.4.5). Catalysed by cytidine deaminase: JEQ17_18190.
* Uracil <=> Cytosine. Cytosine + H2O <=> Uracil + Ammonia (R00974, EC 3.5.4.1). Catalysed by cytosine/creatinine deaminase: JEQ17_27700; cytosine/creatinine deaminase: JEQ17_26670.
* Uracil <=> Pseudouridine 5'-phosphate. Uracil + D-Ribose 5-phosphate <=> Pseudouridine 5'-phosphate + H2O (R01055, EC 4.2.1.70). Catalysed by pseudouridylate synthase: JEQ17_32880, JEQ17_34865.
* CMP <=> Cytidine. ATP + Cytidine <=> ADP + CMP (R00513, EC 2.7.1.48). Catalysed by uridine kinase: JEQ17_18100.
* CMP <=> Cytidine. UTP + Cytidine <=> UDP + CMP (R00516). Catalysed by uridine kinase: JEQ17_18100.
* CMP <=> Cytidine. GTP + Cytidine <=> GDP + CMP (R00517, EC 2.7.1.48). Catalysed by uridine kinase: JEQ17_18100.
* CMP <=> Cytidine. dATP + Cytidine <=> dADP + CMP (R01548). Catalysed by uridine kinase: JEQ17_18100.
* CMP <=> Cytidine. dGTP + Cytidine <=> dGDP + CMP (R02091). Catalysed by uridine kinase: JEQ17_18100.
* CMP <=> Cytidine. dCTP + Cytidine <=> dCDP + CMP (R02371). Catalysed by uridine kinase: JEQ17_18100.
* CMP <=> Cytidine. dUTP + Cytidine <=> dUDP + CMP (R02372). Catalysed by uridine kinase: JEQ17_18100.
* CDP <=> CMP. ATP + CMP <=> ADP + CDP (R00512, EC 2.7.4.25). Catalysed by CMP/dCMP kinase: JEQ17_36255.
* dCTP <=> dUTP. dCTP + H2O <=> dUTP + Ammonia (R02325, EC 3.5.4.13). Catalysed by dCTP deaminase: JEQ17_24725.
* dUDP <=> dUMP. ATP + dUMP <=> ADP + dUDP (R02098, EC 2.7.4.9). Catalysed by dTMP kinase: JEQ17_25785, JEQ17_48985, JEQ17_49025.
* D-Proline <=> 1-Pyrroline-2-carboxylate. D-Proline + Oxygen <=> 1-Pyrroline-2-carboxylate + Hydrogen peroxide (R02894, EC 1.4.3.3). Catalysed by D-amino-acid oxidase: JEQ17_08815.
* Cadaverine <=> 5-Aminopentanal. Cadaverine + H2O + Oxygen <=> 5-Aminopentanal + Ammonia + Hydrogen peroxide (R06740, EC 1.4.3.21). Catalysed by primary-amine oxidase: JEQ17_12000.
* L-Serine <=> Dehydroalanine. L-Serine <=> Dehydroalanine + H2O (R00590, EC 4.3.1.17). Catalysed by L-serine dehydratase: JEQ17_15185.
* L-Serine <=> L-Cysteine. L-Serine + Hydrogen sulfide <=> L-Cysteine + H2O (R00891, EC 4.2.1.22). Catalysed by cystathionine beta-synthase: JEQ17_19205.
* L-Serine <=> 5,10-Methylenetetrahydromethanopterin. L-Serine + 5,6,7,8-Tetrahydromethanopterin <=> 5,10-Methylenetetrahydromethanopterin + Glycine + H2O (R09099, EC 2.1.2.1). Catalysed by glycine hydroxymethyltransferase: JEQ17_15180, JEQ17_15730, JEQ17_18525.
* D-Glycerate <=> 2-Hydroxy-3-oxopropanoate. D-Glycerate + NAD+ <=> 2-Hydroxy-3-oxopropanoate + NADH + H+ (R01745, EC 1.1.1.60). Catalysed by 2-hydroxy-3-oxopropionate reductase: JEQ17_11115.
* D-Glycerate <=> 2-Hydroxy-3-oxopropanoate. D-Glycerate + NADP+ <=> 2-Hydroxy-3-oxopropanoate + NADPH + H+ (R01747, EC 1.1.1.60). Catalysed by 2-hydroxy-3-oxopropionate reductase: JEQ17_11115.
* Chitin <=> N-Acetyl-D-glucosamine. Chitin + H2O <=> N-Acetyl-D-glucosamine + Chitin (R01206, EC 3.2.1.14). Catalysed by chitinase: JEQ17_15670, JEQ17_38625.
* Chitosan <=> D-Glucosaminide. Chitosan + H2O <=> D-Glucosaminide + Chitosan (R02833, EC 3.2.1.132). Catalysed by chitosanase: JEQ17_34360.
* Chitin <=> Chitobiose. Chitin + H2O <=> Chitobiose + Chitin (R02334, EC 3.2.1.14). Catalysed by chitinase: JEQ17_15670, JEQ17_38625.
* Chitobiose <=> N-Acetyl-D-glucosamine. Chitobiose + H2O <=> 2 N-Acetyl-D-glucosamine (R00022, EC 3.2.1.52). Catalysed by beta-N-acetylhexosaminidase: JEQ17_16335, JEQ17_29880, JEQ17_40300, JEQ17_42500; hexosaminidase: JEQ17_07665, JEQ17_12485, JEQ17_18330, JEQ17_28875, JEQ17_29645.
* Uroporphyrinogen I <=> Coproporphyrinogen I. Uroporphyrinogen I <=> Coproporphyrinogen I + 4 CO2 (R04972, EC 4.1.1.37). Catalysed by uroporphyrinogen decarboxylase: hemE.
* Protoporphyrin <=> Magnesium protoporphyrin. ATP + Protoporphyrin + Magnesium cation + H2O <=> ADP + Orthophosphate + Magnesium protoporphyrin + 2 H+ (R03877, EC 6.6.1.1). Catalysed by magnesium chelatase subunit D: JEQ17_35715.
* Heme <=> Heme O. Heme + H2O + trans,trans-Farnesyl diphosphate <=> Heme O + Diphosphate (R07411, EC 2.5.1.141). Catalysed by heme o synthase: JEQ17_35140.
* Heme O <=> Heme A. Heme O + H2O + 2 Acceptor <=> Heme A + 2 Reduced acceptor (R07412, EC 1.17.99.9). Catalysed by heme a synthase: JEQ17_35160.
* Heme <=> Biliverdin. Heme + 6 Reduced ferredoxin + 3 Oxygen + 6 H+ <=> Biliverdin + Fe2+ + CO + 6 Oxidized ferredoxin + 3 H2O (R11579, EC 1.14.15.20). Catalysed by heme oxygenase (biliverdin-producing, ferredoxin): JEQ17_33120.
* Hydroxyproline <=> L-1-Pyrroline-3-hydroxy-5-carboxylate. Hydroxyproline + NAD+ <=> L-1-Pyrroline-3-hydroxy-5-carboxylate + NADH + H+ (R03291, EC 1.5.1.2). Catalysed by pyrroline-5-carboxylate reductase: proC.
* Hydroxyproline <=> L-1-Pyrroline-3-hydroxy-5-carboxylate. Hydroxyproline + NADP+ <=> L-1-Pyrroline-3-hydroxy-5-carboxylate + NADPH + H+ (R03293, EC 1.5.1.2). Catalysed by pyrroline-5-carboxylate reductase: proC.
* L-Proline <=> D-Proline (R01255, EC 5.1.1.4). Catalysed by proline racemase: JEQ17_10480.
* alpha-D-Ribose 1-phosphate <=> D-Ribose 5-phosphate (R01057, EC 5.4.2.2). Catalysed by phosphoglucomutase: JEQ17_41695.
* UMP <=> UTP. UTP + H2O <=> UMP + Diphosphate (R00662, EC 3.6.1.-). Catalysed by nucleoside triphosphate pyrophosphatase: maf.
* UMP <=> Uridine. UMP + H2O <=> Uridine + Orthophosphate (R00963, EC 3.1.3.5). Catalysed by 5'-nucleotidase: JEQ17_21755; 5'-nucleotidase: JEQ17_29340.
* UMP <=> Uracil. UMP + Diphosphate <=> Uracil + 5-Phospho-alpha-D-ribose 1-diphosphate (R00966, EC 2.4.2.9). Catalysed by uracil phosphoribosyltransferase: upp (JEQ17_22415); pyrimidine operon attenuation protein / uracil phosphoribosyltransferase: pyrR (JEQ17_38325).
* UMP <=> Uridine. UTP + Uridine <=> UDP + UMP (R00967). Catalysed by uridine kinase: JEQ17_18100.
* UMP <=> Uridine. GTP + Uridine <=> GDP + UMP (R00968, EC 2.7.1.48). Catalysed by uridine kinase: JEQ17_18100.
* UMP <=> Uridine. ITP + Uridine <=> IDP + UMP (R00970). Catalysed by uridine kinase: JEQ17_18100.
* UMP <=> Uridine. dGTP + Uridine <=> dGDP + UMP (R01880). Catalysed by uridine kinase: JEQ17_18100.
* UMP <=> Uridine. dTTP + Uridine <=> dTDP + UMP (R02097). Catalysed by uridine kinase: JEQ17_18100.
* UMP <=> Uridine. dCTP + Uridine <=> dCDP + UMP (R02327). Catalysed by uridine kinase: JEQ17_18100.
* UMP <=> Uridine. dUTP + Uridine <=> dUDP + UMP (R02332). Catalysed by uridine kinase: JEQ17_18100.
* Thiamin diphosphate <=> Thiamin monophosphate. Thiamin diphosphate + H2O <=> Thiamin monophosphate + Orthophosphate (R00615, EC 3.6.1.-). Catalysed by ribosome biogenesis GTPase / thiamine phosphate phosphatase: rsgA.
* Thiamin diphosphate <=> Thiamin triphosphate. Thiamin diphosphate + ADP <=> Thiamin triphosphate + AMP (R11319, EC 2.7.4.3). Catalysed by adenylate kinase: JEQ17_27990.
* 1-Phosphatidyl-D-myo-inositol <=> Inositol 1-phosphate. 1-Phosphatidyl-D-myo-inositol + H2O <=> Inositol 1-phosphate + 1,2-Diacyl-sn-glycerol (R03332, EC 3.1.4.3). Catalysed by phospholipase C: JEQ17_09100, JEQ17_29915.
* Inositol 1-phosphate <=> myo-Inositol. Inositol 1-phosphate + H2O <=> myo-Inositol + Orthophosphate (R01185, EC 3.1.3.25). Catalysed by myo-inositol-1(or 4)-monophosphatase: JEQ17_13210, JEQ17_42320, JEQ17_48990.
* myo-Inositol <=> 2,4,6/3,5-Pentahydroxycyclohexanone. myo-Inositol + NAD+ <=> 2,4,6/3,5-Pentahydroxycyclohexanone + NADH + H+ (R01183, EC 1.1.1.18). Catalysed by myo-inositol 2-dehydrogenase / D-chiro-inositol 1-dehydrogenase: JEQ17_07375, JEQ17_09650, JEQ17_10900, JEQ17_39270, JEQ17_44020.
* 2,4,6/3,5-Pentahydroxycyclohexanone <=> 3D-3,5/4-Trihydroxycyclohexane-1,2-dione. 2,4,6/3,5-Pentahydroxycyclohexanone <=> 3D-3,5/4-Trihydroxycyclohexane-1,2-dione + H2O (R02782, EC 4.2.1.44). Catalysed by inosose dehydratase: JEQ17_07410, JEQ17_30030, JEQ17_39275.
* 3D-3,5/4-Trihydroxycyclohexane-1,2-dione <=> 5-Deoxy-D-glucuronate. 3D-3,5/4-Trihydroxycyclohexane-1,2-dione + H2O <=> 5-Deoxy-D-glucuronate (R08603, EC 3.7.1.22). Catalysed by 3D-(3,5/4)-trihydroxycyclohexane-1,2-dione acylhydrolase (decyclizing): iolD (JEQ17_04960), iolD (JEQ17_07430), iolD (JEQ17_30050), iolD (JEQ17_39310).
* 5-Deoxy-D-glucuronate <=> 2-Deoxy-5-keto-D-gluconic acid (R08503, EC 5.3.1.30). Catalysed by 5-deoxy-glucuronate isomerase: iolB (JEQ17_04955), iolB (JEQ17_39305).
* 1-Phosphatidyl-D-myo-inositol <=> Phosphatidyl-myo-inositol monomannoside. GDP-D-mannose + 1-Phosphatidyl-D-myo-inositol <=> GDP + Phosphatidyl-myo-inositol monomannoside (R12038, EC 2.4.1.345). Catalysed by phosphatidyl-myo-inositol alpha-mannosyltransferase: JEQ17_38120.
* Triacylated phosphatidyl-myo-inositol monomannoside <=> Triacylated phosphatidyl-myo-inositol dimannoside. GDP-D-mannose + Triacylated phosphatidyl-myo-inositol monomannoside <=> GDP + Triacylated phosphatidyl-myo-inositol dimannoside (R12041, EC 2.4.1.346). Catalysed by phosphatidyl-myo-inositol dimannoside synthase: JEQ17_33800.
* Triacylated phosphatidyl-myo-inositol dimannoside <=> Triacylated phosphatidyl-myo-inositol trimannoside. GDP-D-mannose + Triacylated phosphatidyl-myo-inositol dimannoside <=> GDP + Triacylated phosphatidyl-myo-inositol trimannoside (R11994, EC 2.4.1.-). Catalysed by alpha-1,6-mannosyltransferase: JEQ17_38720.
* Phosphatidyl-myo-inositol monomannoside <=> Phosphatidyl-myo-inositol dimannoside. GDP-D-mannose + Phosphatidyl-myo-inositol monomannoside <=> GDP + Phosphatidyl-myo-inositol dimannoside (R12040, EC 2.4.1.346). Catalysed by phosphatidyl-myo-inositol dimannoside synthase: JEQ17_33800.
* Menaquinone <=> Menaquinol. Menaquinone + H+ + NADH <=> Menaquinol + NAD+ (R02964, EC 1.6.5.2). Catalysed by NAD(P)H dehydrogenase (quinone): JEQ17_00565; NAD(P)H dehydrogenase (quinone): JEQ17_09775, JEQ17_27430, JEQ17_46690.
* 4-Hydroxybenzoate <=> 4-Hydroxybenzaldehyde. 4-Hydroxybenzaldehyde + NAD+ + H2O <=> 4-Hydroxybenzoate + NADH + H+ (R01293, EC 1.2.1.28). Catalysed by benzaldehyde dehydrogenase (NAD): JEQ17_02240, JEQ17_07260.
* 4-Hydroxybenzoate <=> 3,4-Dihydroxybenzoate. 4-Hydroxybenzoate + Oxygen + NADPH + H+ <=> 3,4-Dihydroxybenzoate + NADP+ + H2O (R01298, EC 1.14.13.2). Catalysed by p-hydroxybenzoate 3-monooxygenase: JEQ17_07265, JEQ17_19240, JEQ17_20900, JEQ17_27420.
* 2-Polyprenyl-6-methoxyphenol <=> 2-Polyprenyl-6-methoxy-1,4-benzoquinone. 2-Polyprenyl-6-methoxyphenol + Oxygen <=> 2-Polyprenyl-6-methoxy-1,4-benzoquinone + H2O (R08773, EC 1.14.13.-). Catalysed by 2-octaprenyl-6-methoxyphenol hydroxylase: JEQ17_25945.
* 2-Polyprenyl-6-methoxy-1,4-benzoquinone <=> 2-Polyprenyl-3-methyl-6-methoxy-1,4-benzoquinone. 2-Polyprenyl-6-methoxy-1,4-benzoquinone + S-Adenosyl-L-methionine <=> 2-Polyprenyl-3-methyl-6-methoxy-1,4-benzoquinone + S-Adenosyl-L-homocysteine (R08774). Catalysed by demethylmenaquinone methyltransferase / 2-methoxy-6-polyprenyl-1,4-benzoquinol methylase: JEQ17_00410, JEQ17_27195.
* Links Ubiquinol and Ubiquinone. 2 Ubiquinol + Oxygen + 4 H+ <=> 2 Ubiquinone + 2 H2O + 4 H+ (R11325, EC 7.1.1.7). Catalysed by cytochrome bd ubiquinol oxidase subunit I: JEQ17_01800, JEQ17_23185; cytochrome bd ubiquinol oxidase subunit II: JEQ17_01795, cydB (JEQ17_23180).
* L-Homocysteine <=> L-Methionine. S-Methyl-L-methionine + L-Homocysteine <=> 2 L-Methionine (R11063, EC 2.1.1.10). Catalysed by homocysteine S-methyltransferase: mmuM (JEQ17_11770).
* meso-2,6-Diaminoheptanedioate <=> UDP-N-acetylmuramoyl-L-alanyl-gamma-D-glutamyl-meso-2,6-diaminopimelate. ATP + UDP-N-acetylmuramoyl-L-alanyl-D-glutamate + meso-2,6-Diaminoheptanedioate <=> ADP + Orthophosphate + UDP-N-acetylmuramoyl-L-alanyl-gamma-D-glutamyl-meso-2,6-diaminopimelate (R02788, EC 6.3.2.13). Catalysed by UDP-N-acetylmuramoyl-L-alanyl-D-glutamate--2,6-diaminopimelate ligase: JEQ17_34030.
* UDP-N-acetylmuramoyl-L-alanyl-gamma-D-glutamyl-meso-2,6-diaminopimelate <=> UDP-N-acetylmuramoyl-L-alanyl-D-glutamyl-6-carboxy-L-lysyl-D-alanyl-D-alanine. ATP + UDP-N-acetylmuramoyl-L-alanyl-gamma-D-glutamyl-meso-2,6-diaminopimelate + D-Alanyl-D-alanine <=> ADP + Orthophosphate + UDP-N-acetylmuramoyl-L-alanyl-D-glutamyl-6-carboxy-L-lysyl-D-alanyl-D-alanine (R04617, EC 6.3.2.10). Catalysed by UDP-N-acetylmuramoyl-tripeptide--D-alanyl-D-alanine ligase: JEQ17_34035.
* UDP-N-acetylmuramoyl-L-alanyl-D-glutamyl-6-carboxy-L-lysyl-D-alanyl-D-alanine <=> Undecaprenyl-diphospho-N-acetylmuramoyl-L-alanyl-D-glutamyl-meso-2,6-diaminopimeloyl-D-alanyl-D-alanine. UDP-N-acetylmuramoyl-L-alanyl-D-glutamyl-6-carboxy-L-lysyl-D-alanyl-D-alanine + di-trans,poly-cis-Undecaprenyl phosphate <=> UMP + Undecaprenyl-diphospho-N-acetylmuramoyl-L-alanyl-D-glutamyl-meso-2,6-diaminopimeloyl-D-alanyl-D-alanine (R05630, EC 2.7.8.13). Catalysed by phospho-N-acetylmuramoyl-pentapeptide-transferase: JEQ17_34040.
* Undecaprenyl-diphospho-N-acetylmuramoyl-L-alanyl-D-glutamyl-meso-2,6-diaminopimeloyl-D-alanyl-D-alanine <=> Undecaprenyl-diphospho-N-acetylmuramoyl-(N-acetylglucosamine)-L-alanyl-D-glutamyl-meso-2,6-diaminopimeloyl-D-alanyl-D-alanine. Undecaprenyl-diphospho-N-acetylmuramoyl-L-alanyl-D-glutamyl-meso-2,6-diaminopimeloyl-D-alanyl-D-alanine + UDP-N-acetyl-alpha-D-glucosamine <=> Undecaprenyl-diphospho-N-acetylmuramoyl-(N-acetylglucosamine)-L-alanyl-D-glutamyl-meso-2,6-diaminopimeloyl-D-alanyl-D-alanine + UDP (R05032, EC 2.4.1.227). Catalysed by UDP-N-acetylglucosamine--N-acetylmuramyl-(pentapeptide) pyrophosphoryl-undecaprenol N-acetylglucosamine transferase: murG (JEQ17_34055).
* Sucrose <=> D-Glucose + D-Fructose. Sucrose + H2O <=> D-Fructose + D-Glucose (R00801, EC 3.2.1.20, 3.2.1.26). Catalysed by alpha-glucosidase: JEQ17_33310, JEQ17_35095, JEQ17_38915, JEQ17_44115; beta-fructofuranosidase: JEQ17_01725, JEQ17_02340.
* UDP-glucose <=> alpha,alpha'-Trehalose 6-phosphate. UDP-glucose + alpha-D-Glucose 6-phosphate <=> UDP + alpha,alpha'-Trehalose 6-phosphate (R02737, EC 2.4.1.15). Catalysed by trehalose 6-phosphate synthase: JEQ17_21195.
* alpha,alpha'-Trehalose 6-phosphate <=> alpha,alpha-Trehalose. alpha,alpha'-Trehalose 6-phosphate + H2O <=> alpha,alpha-Trehalose + Orthophosphate (R02778, EC 3.1.3.12). Catalysed by trehalose 6-phosphate phosphatase: otsB (JEQ17_21200).
* Cellulose <=> Cellobiose. Cellulose + H2O <=> Cellulose + Cellobiose (R02886, EC 3.2.1.91). Catalysed by cellulose 1,4-beta-cellobiosidase: JEQ17_10180.
* Cellobiose <=> D-Glucose. Cellobiose + H2O <=> 2 D-Glucose (R00306, EC 3.2.1.21). Catalysed by beta-glucosidase: JEQ17_00985, JEQ17_14045, JEQ17_14825, JEQ17_32030, JEQ17_39330, JEQ17_40315; beta-glucosidase: JEQ17_01970, JEQ17_03060, JEQ17_03960, JEQ17_06935, JEQ17_29565, JEQ17_31200.
* Cellulose <=> Cellodextrin. Cellulose + H2O <=> Cellulose + Cellodextrin (R11307, EC 3.2.1.4). Catalysed by endoglucanase: JEQ17_01625, JEQ17_06630, JEQ17_15490, JEQ17_20825, JEQ17_24535, JEQ17_29360, JEQ17_34680, JEQ17_38535.
* Cellodextrin <=> Cellobiose. Cellodextrin + (n-2) H2O <=> (n-2) D-Glucose + Cellobiose (R02887, EC 3.2.1.21). Catalysed by beta-glucosidase: JEQ17_00985, JEQ17_14045, JEQ17_14825, JEQ17_32030, JEQ17_39330, JEQ17_40315; beta-glucosidase: JEQ17_01970, JEQ17_03060, JEQ17_03960, JEQ17_06935, JEQ17_29565, JEQ17_31200.
* Cellodextrin <=> Cellobiose (R11308, EC 3.2.1.4, 3.2.1.91). Catalysed by endoglucanase: JEQ17_01625, JEQ17_06630, JEQ17_15490, JEQ17_20825, JEQ17_24535, JEQ17_29360, JEQ17_34680, JEQ17_38535; cellulose 1,4-beta-cellobiosidase: JEQ17_10180.
* beta-D-Glucoside <=> D-Glucose. beta-D-Glucoside + H2O <=> D-Glucose + ROH (R03527, EC 3.2.1.21). Catalysed by beta-glucosidase: JEQ17_00985, JEQ17_14045, JEQ17_14825, JEQ17_32030, JEQ17_39330, JEQ17_40315; beta-glucosidase: JEQ17_01970, JEQ17_03060, JEQ17_03960, JEQ17_06935, JEQ17_29565, JEQ17_31200.
* D-Glucuronolactone <=> D-Glucarate. D-Glucuronolactone + NAD+ + 2 H2O <=> D-Glucarate + NADH + H+ (R02957, EC 1.2.1.3). Catalysed by aldehyde dehydrogenase (NAD+): JEQ17_04005, JEQ17_18085, JEQ17_25940, JEQ17_32400, JEQ17_36645, JEQ17_44625.
* D-Glucarate <=> 5-Dehydro-4-deoxy-D-glucarate. D-Glucarate <=> 5-Dehydro-4-deoxy-D-glucarate + H2O (R02752, EC 4.2.1.40). Catalysed by glucarate dehydratase: JEQ17_08020, gudD (JEQ17_19950).
* 5-Dehydro-4-deoxy-D-glucarate <=> 2,5-Dioxopentanoate. 5-Dehydro-4-deoxy-D-glucarate <=> 2,5-Dioxopentanoate + H2O + CO2 (R02279, EC 4.2.1.41). Catalysed by 5-dehydro-4-deoxyglucarate dehydratase: JEQ17_19960, JEQ17_35410.
* 5-Dehydro-4-deoxy-D-glucarate <=> 2-Hydroxy-3-oxopropanoate. 5-Dehydro-4-deoxy-D-glucarate <=> Pyruvate + 2-Hydroxy-3-oxopropanoate (R02754, EC 4.1.2.20). Catalysed by 2-dehydro-3-deoxyglucarate aldolase: JEQ17_07425.
* D-Glucarate <=> 2-Dehydro-3-deoxy-D-glucarate. D-Glucarate <=> 2-Dehydro-3-deoxy-D-glucarate + H2O (R08056, EC 4.2.1.40). Catalysed by glucarate dehydratase: JEQ17_08020, gudD.
* L-Xylulose <=> L-Xylulose 1-phosphate. ATP + L-Xylulose <=> ADP + L-Xylulose 1-phosphate (R01902, EC 2.7.1.5). Catalysed by rhamnulokinase: JEQ17_07070.
* O-Succinyl-L-homoserine <=> 2-Oxobutanoate. O-Succinyl-L-homoserine + H2O <=> 2-Oxobutanoate + Succinate + Ammonia (R00999, EC 2.5.1.48). Catalysed by cystathionine gamma-synthase: JEQ17_17680.
* O-Succinyl-L-homoserine <=> L-Homocysteine. O-Succinyl-L-homoserine + Hydrogen sulfide <=> L-Homocysteine + Succinate (R01288, EC 2.5.1.48). Catalysed by cystathionine gamma-synthase: JEQ17_17680.
* Indole-3-acetaldehyde <=> Indole-3-acetate. Indole-3-acetaldehyde + NAD+ + H2O <=> Indole-3-acetate + NADH + H+ (R02678, EC 1.2.1.3). Catalysed by aldehyde dehydrogenase (NAD+): JEQ17_04005, JEQ17_18085, JEQ17_25940, JEQ17_32400, JEQ17_36645, JEQ17_44625.
* (Indol-3-yl)acetamide <=> Indole-3-acetate. (Indol-3-yl)acetamide + H2O <=> Indole-3-acetate + Ammonia (R03096, EC 3.5.1.4). Catalysed by amidase: JEQ17_04190, JEQ17_07295, JEQ17_07670.
* 3-Oxoadipyl-CoA <=> 3-Oxoadipate. Succinyl-CoA + 3-Oxoadipate <=> Succinate + 3-Oxoadipyl-CoA (R02990, EC 2.8.3.6). Catalysed by 3-oxoadipate CoA-transferase, alpha subunit: JEQ17_02135; 3-oxoadipate CoA-transferase, beta subunit: JEQ17_02130.
* 3-Oxoadipate <=> 2-Maleylacetate. 3-Oxoadipate + NAD+ <=> 2-Maleylacetate + NADH + H+ (R02988, EC 1.3.1.32). Catalysed by maleylacetate reductase: JEQ17_02160, JEQ17_08025.
* 3-Oxoadipate <=> 2-Maleylacetate. 3-Oxoadipate + NADP+ <=> 2-Maleylacetate + NADPH + H+ (R02989, EC 1.3.1.32). Catalysed by maleylacetate reductase: JEQ17_02160, JEQ17_08025.
* L-Formylkynurenine <=> Formylanthranilate. L-Formylkynurenine + H2O <=> Formylanthranilate + L-Alanine (R03936, EC 3.7.1.3). Catalysed by kynureninase: kynU.
* Anthranilate <=> L-Kynurenine. L-Kynurenine + H2O <=> Anthranilate + L-Alanine (R00987, EC 3.7.1.3). Catalysed by kynureninase: kynU.
* 3-Hydroxyanthranilate <=> Cinnavalininate. 2 3-Hydroxyanthranilate + 4 Oxygen <=> Cinnavalininate + 2 Superoxide + 2 Hydrogen peroxide + 2 H+ (R02670, EC 1.11.1.21, 1.11.1.6). Catalysed by catalase: JEQ17_11120, JEQ17_16585, JEQ17_17310; catalase-peroxidase: katG.
* Nicotinate D-ribonucleotide <=> Nicotinate. Nicotinate D-ribonucleotide + Diphosphate + ADP + Orthophosphate <=> Nicotinate + 5-Phospho-alpha-D-ribose 1-diphosphate + ATP + H2O + H+ (R01724, EC 6.3.4.21). Catalysed by nicotinate phosphoribosyltransferase: JEQ17_29025.
* Nicotinate <=> Nicotinamide. Nicotinamide + H2O <=> Nicotinate + Ammonia (R01268, EC 3.5.1.19). Catalysed by nicotinamidase/pyrazinamidase: JEQ17_29020.
* Nicotinate D-ribonucleotide <=> Deamino-NAD+. Deamino-NAD+ + H2O <=> AMP + Nicotinate D-ribonucleotide (R03004, EC 3.6.1.22). Catalysed by NAD+ diphosphatase: nudC (JEQ17_16710).
* Nicotinate D-ribonucleotide <=> Nicotinate D-ribonucleoside. Nicotinate D-ribonucleotide + H2O <=> Nicotinate D-ribonucleoside + Orthophosphate (R03346, EC 3.1.3.5). Catalysed by 5'-nucleotidase: JEQ17_21755; 5'-nucleotidase: JEQ17_29340.
* Nicotinate D-ribonucleoside <=> Nicotinate. Nicotinate D-ribonucleoside + Orthophosphate <=> Nicotinate + alpha-D-Ribose 1-phosphate + H+ (R02295, EC 2.4.2.1). Catalysed by purine-nucleoside phosphorylase: JEQ17_18005.
* NAD+ <=> NADP+. ATP + NAD+ <=> ADP + NADP+ (R00104, EC 2.7.1.23). Catalysed by NAD+ kinase: JEQ17_36145.
* NAD+ <=> NADP+. NADPH + NAD+ <=> NADP+ + NADH (R00112, EC 1.6.1.1). Catalysed by NAD(P) transhydrogenase: sthA (JEQ17_05590).
* NAD+ <=> Nicotinamide. NAD+ + Histone N6-acetyl-L-lysine + H2O <=> Nicotinamide + Histone-L-lysine + O-Acetyl-ADP-ribose + H+ (R10633, EC 2.3.1.286). Catalysed by NAD-dependent protein deacetylase/lipoamidase: JEQ17_10675.
* NAD+ <=> Nicotinamide. NAD+ + Protein N6-acetyl-L-lysine + H2O <=> Nicotinamide + Protein lysine + O-Acetyl-ADP-ribose + H+ (R10634, EC 2.3.1.286). Catalysed by NAD-dependent protein deacetylase/lipoamidase: JEQ17_10675.
* dGDP <=> dGTP. dGTP + Pyruvate <=> dGDP + Phosphoenolpyruvate (R01858, EC 2.7.1.40). Catalysed by pyruvate kinase: pyk.
* dGDP <=> dGMP. ATP + dGMP <=> ADP + dGDP (R02090, EC 2.7.4.8). Catalysed by guanylate kinase: gmk.
* dCDP <=> dCMP. ATP + dCMP <=> ADP + dCDP (R01665, EC 2.7.4.25). Catalysed by CMP/dCMP kinase: JEQ17_36255.
* Links Enzyme N6-(lipoyl)lysine + 4-Methyl-2-oxopentanoate and [Dihydrolipoyllysine-residue (2-methylpropanoyl)transferase] S-(3-methylbutanoyl)dihydrolipoyllysine. 4-Methyl-2-oxopentanoate + Enzyme N6-(lipoyl)lysine <=> [Dihydrolipoyllysine-residue (2-methylpropanoyl)transferase] S-(3-methylbutanoyl)dihydrolipoyllysine + CO2 (R01702, EC 1.2.4.4). Catalysed by 2-oxoisovalerate dehydrogenase E1 component subunit alpha: pdhA; 2-oxoisovalerate dehydrogenase E1 component subunit beta: JEQ17_23740, JEQ17_23815.
* GDP-mannose <=> GDP-D-mannuronate. GDP-mannose + H2O + 2 NAD+ <=> GDP-D-mannuronate + 2 NADH + 2 H+ (R00880, EC 1.1.1.132). Catalysed by GDP-mannose 6-dehydrogenase: JEQ17_08420.
* 1,4-beta-D-Mannan <=> D-Mannose. 1,4-beta-D-Mannan + (n-1) H2O <=> n D-Mannose (R01332, EC 3.2.1.78). Catalysed by mannan endo-1,4-beta-mannosidase: JEQ17_05165.
* L-Alanine <=> Pyruvate. L-Alanine + NAD+ + H2O <=> Pyruvate + Ammonia + NADH + H+ (R00396, EC 1.4.1.1). Catalysed by alanine dehydrogenase: ald (JEQ17_36190).
* L-Alanine <=> D-Alanine (R00401, EC 5.1.1.1). Catalysed by alanine racemase: JEQ17_28130.
* Formate <=> CO2. Formate + NAD+ <=> H+ + CO2 + NADH (R00519, EC 1.17.1.9). Catalysed by formate dehydrogenase: JEQ17_09685; formate dehydrogenase subunit gamma: JEQ17_36805.
* Formyl-CoA + Oxalate <=> Oxalyl-CoA + Formate. Formyl-CoA + Oxalate <=> Formate + Oxalyl-CoA (R07290, EC 2.8.3.16). Catalysed by formyl-CoA transferase: frc (JEQ17_09955).
* L-Citrulline <=> L-Arginine. L-Arginine + H2O <=> L-Citrulline + Ammonia (R00552, EC 3.5.3.6). Catalysed by arginine deiminase: JEQ17_12895.
* 4-Guanidinobutanamide <=> 4-Guanidinobutanoate. 4-Guanidinobutanamide + H2O <=> 4-Guanidinobutanoate + Ammonia (R03180, EC 3.5.1.4). Catalysed by amidase: JEQ17_04190, JEQ17_07295, JEQ17_07670.
* D-Arginine <=> 5-Guanidino-2-oxopentanoate. D-Arginine + H2O + Oxygen <=> 5-Guanidino-2-oxopentanoate + Ammonia + Hydrogen peroxide (R02923, EC 1.4.3.3). Catalysed by D-amino-acid oxidase: JEQ17_08815.
* Indole <=> L-Tryptophan. L-Serine + Indole <=> L-Tryptophan + H2O (R00674, EC 4.2.1.20). Catalysed by tryptophan synthase alpha chain: JEQ17_34300, JEQ17_49200; tryptophan synthase beta chain: trpB.
* 3-Dehydroshikimate <=> Shikimate. Shikimate + NAD+ <=> 3-Dehydroshikimate + NADH + H+ (R06847, EC 1.1.1.24). Catalysed by quinate/shikimate dehydrogenase (NAD+): JEQ17_09435.
* Pyridoxal phosphate <=> Pyridoxamine phosphate. Pyridoxamine phosphate + H2O + Oxygen <=> Pyridoxal phosphate + Ammonia + Hydrogen peroxide (R00277, EC 1.4.3.5). Catalysed by pyridoxamine 5'-phosphate oxidase: JEQ17_20515, pdxH, JEQ17_44325.
* D-Gluconic acid <=> D-Glucono-1,5-lactone. D-Glucono-1,5-lactone + H2O <=> D-Gluconic acid (R01519, EC 3.1.1.17). Catalysed by gluconolactonase: JEQ17_04800.
* D-Gluconic acid <=> 6-Phospho-D-gluconate. ATP + D-Gluconic acid <=> ADP + 6-Phospho-D-gluconate (R01737, EC 2.7.1.12). Catalysed by gluconokinase: JEQ17_36825.
